metacyc_16_0_correct_with_REVERSE (sthiele/pyasp): 2,4-dichlorotoluene degradation
Organism: an organism or community that the file does not name
8 reactions.
The model file names no subsystems; reactions are grouped by the subsystem or pathway that their identifiers have in BiGG, VMH, KEGG or MetaCyc, so a group may be only a fragment of its pathway.

1. RXN-10090
   2,4-dichlorotoluene: C7H6Cl2 + oxygen: O2 + NADH: C21H27N7O14P2 + H+: H -> 2,4-dichlorotoluene dihydrodiol: C7H8O2Cl2 + NAD+: C21H26N7O14P2  (CCO-CYTOSOL)

2. RXN-10093
   2,4-dichlorotoluene dihydrodiol: C7H8O2Cl2 + NAD+: C21H26N7O14P2 -> 4,6-dichloro-3-methylcatechol: C7H6O2Cl2 + NADH: C21H27N7O14P2 + H+: H  (CCO-CYTOSOL)

3. 4,6-dichloro-3-methylcatechol dioxygenase
   4,6-dichloro-3-methylcatechol: C7H6O2Cl2 + oxygen: O2 -> 3,5-dichloro-2-methyl-muconate: C7H4O4Cl2 + 2 H+: H  (CCO-CYTOSOL)

4. RXN-10099
   H+: H + 3,5-dichloro-2-methyl-muconate: C7H4O4Cl2 -> 3,5-dichloro-2-methyl-muconolactone: C7H5O4Cl2  (CCO-CYTOSOL)

5. RXN-10101
   3,5-dichloro-2-methyl-muconolactone: C7H5O4Cl2 + H+: H -> 3-chloro-2-methyl-dienelactone: C7H6O4Cl + chloride: Cl  (CCO-CYTOSOL)

6. RXN-10107
   3-chloro-2-methyl-dienelactone: C7H6O4Cl + H2O: H2O -> 3-chloro-2-methyl-maleylacetate: C7H5O5Cl + 3 H+: H  (CCO-CYTOSOL)

7. RXN-10100
   3,5-dichloro-2-methyl-muconate: C7H4O4Cl2 -> 2-chloro-5-methyl-dienelactone: C7H4O4Cl + chloride: Cl  (CCO-CYTOSOL)

8. RXN-10106
   2-chloro-5-methyl-dienelactone: C7H4O4Cl + H2O: H2O -> 2-chloro-5-methyl-maleylacetate: C7H5O5Cl + H+: H  (CCO-CYTOSOL)